A KEGG organism pathway
Organism: Rhizobium etli bv. phaseoli IE4803 (Prokaryotes > Bacteria > Alphaproteobacteria > Rhizobium)
Genes are placed on KEGG's reference pathway by orthology. The organism may not use every step.

## Reactions
- Palmitoyl-CoA => Hexadecanoic acid. Palmitoyl-CoA + H2O <=> CoA + Hexadecanoic acid (R01274, EC 3.1.2.2, 3.1.2.20, 3.1.2.-). Catalysed by acyl-CoA thioesterase I: IE4803_CH04321; acyl-CoA thioesterase II: tesB (IE4803_CH04359); acyl-CoA thioesterase: IE4803_CH02654.

Name of this pathway: Biosynthesis of unsaturated fatty acids - Rhizobium etli bv. phaseoli IE4803
KEGG pathway rep01040
Class: Metabolism > Lipid metabolism
